De Novo Triacylglycerol Biosynthesis TG(i-22:0/17:0/i-13:0) (SMP0111572, PW112615)

Organism: Bos taurus
Category: Metabolic
Propagated by homology from PW042676

Summary
A triglyceride (TG, triacylglycerol, TAG, or triacylglyceride) is an ester derived from glycerol and three fatty acids. Triglycerides are the main constituents of body fat in humans and other animals, as well as vegetable fat. They are also present in the blood to enable the bidirectional transference of adipose fat and blood glucose from the liver, and are a major component of human skin oils (Wikipedia). De novo biosynthesis of triglycerides is also known as the phosphatidic acid pathway, and it is mainly associated with the liver and adipose tissue. All membrane-localized enzymes are coloured dark green in the image. First, dihydroxyacetone phosphate (or glycerone phosphate) from glycolysis is used by the cytosolic enzyme glycerol-3-phosphate dehydrogenase [NAD(+)] to synthesize sn-glycerol 3-phosphate. Second, the mitochondrial outer membrane enzyme glycerol-3-phosphate acyltransferase esterifies an acyl-group to the sn-1 position of sn-glycerol 3-phosphate to form 1-acyl-sn-glycerol 3-phosphate (lysophosphatidic acid or LPA). The next three steps are localized to the endoplasmic reticulum membrane. The enzyme 1-acyl-sn-glycerol-3-phosphate acyltransferase converts LPA into phosphatidic acid (1,2-diacyl-sn-glycerol 3-phosphate) by esterifying an acyl-group to the sn-2 position of the glycerol backbone. Next, magnesium-dependent phosphatidate phosphatase catalyzes the conversion of phosphatidic acid into diacylglycerol. Last, the enzyme diacylglycerol O-acyltransferase synthesizes triacylglycerol from diacylglycerol and a fatty acyl-CoA.

Steps
1. NADH + Dihydroxyacetone phosphate + Hydrogen Ion => NAD + Glycerol 3-phosphate; catalyst: Glycerol-3-phosphate dehydrogenase [NAD(+)], cytoplasmic (GPD1)
2. Isodocosanoyl-CoA + Glycerol 3-phosphate => Coenzyme A + LPA(i-22:0/0:0); catalyst: Dihydroxyacetone phosphate acyltransferase (GNPAT)
3. Transport: LPA(i-22:0/0:0) [Mitochondrial Outer Membrane] => LPA(i-22:0/0:0) [Endoplasmic Reticulum Membrane]
4. Heptadecanoyl-CoA + LPA(i-22:0/0:0) => Coenzyme A + PA(i-22:0/17:0); catalyst: 1-acyl-sn-glycerol-3-phosphate acyltransferase alpha (AGPAT1)
5. Water + PA(i-22:0/17:0) => DG(i-22:0/17:0/0:0) + Phosphate; catalyst: Lipin 1 (LPIN1)
6. DG(i-22:0/17:0/0:0) + Isotridecanoyl-CoA => TG(i-22:0/17:0/i-13:0) + Coenzyme A; catalyst: Diacylglycerol O-acyltransferase 1 (DGAT1)

Linked pathways
Glycolysis via Dihydroxyacetone phosphate

Proteins
Glycerol-3-phosphate dehydrogenase [NAD(+)], cytoplasmic (GPD1, Q5EA88); Dihydroxyacetone phosphate acyltransferase (GNPAT, A4IF87); Lipin 1 (LPIN1, E1BPE8); Diacylglycerol O-acyltransferase 1 (DGAT1, Q8MK44); 1-acyl-sn-glycerol-3-phosphate acyltransferase alpha (AGPAT1, Q95JH2)

Metabolites
Coenzyme A; DG(i-22:0/17:0/0:0); Dihydroxyacetone phosphate; Glycerol 3-phosphate; Heptadecanoyl-CoA; Hydrogen Ion; Isodocosanoyl-CoA; Isotridecanoyl-CoA; LPA(i-22:0/0:0); NAD; NADH; PA(i-22:0/17:0); Phosphate; TG(i-22:0/17:0/i-13:0); Water

References
PMID 8944226